A KEGG organism pathway
Organism: Pediococcus pentosaceus SL4 (Prokaryotes > Bacteria > Bacilli > Pediococcus)
Derived from the reference map by orthology, which does not show that the pathway is active here.

[Genes]
  eno (T256_02735): enolase [K01689; EC 4.2.1.11]
  T256_02745: exoribonuclease R [K12573; EC 3.1.13.1]
  T256_07705: DEAD/DEAH box helicase [K05592; EC 5.6.2.7]
  T256_03065: ATP-dependent DNA helicase RecQ [K03654; EC 5.6.2.4]
  T256_05320: ATP-dependent DNA helicase RecQ [K03654; EC 5.6.2.4]
  T256_07745: transcription termination factor Rho [K03628]
  T256_06290: ribonuclease [K18682; EC 3.1.-.-]
  T256_07155: ribonuclease Y 2 [K18682; EC 3.1.-.-]
  T256_05635: Zn-dependent hydrolase [K12574; EC 3.1.-.-]
  T256_05720: ribonuclease J [K12574; EC 3.1.-.-]
  T256_05375: 6-phosphofructokinase [K00850; EC 2.7.1.11]
  dnaK (T256_04375): molecular chaperone DnaK [K04043]
  groEL (T256_02220): molecular chaperone GroEL [K04077; EC 5.6.1.7]

The pathway described above: RNA degradation - Pediococcus pentosaceus SL4
KEGG pathway ppen03018
Class: Genetic Information Processing > Folding, sorting and degradation
